Cardiolipin Biosynthesis CL(i-12:0/a-13:0/i-13:0/i-24:0) (SMP0049588, PW050496)

Organism: Homo sapiens
Category: Disease

Description:
Cardiolipin (CL) is an important component of the inner mitochondrial membrane where it constitutes about 20% of the total lipid composition. It is essential for the optimal function of numerous enzymes that are involved in mitochondrial energy metabolism. (Wikipedia) Cardiolipin biosynthesis occurs mainly in the mitochondria, but there also exists an alternative synthesis route for CDP-diacylglycerol that takes place in the endoplasmic reticulum. This second route may supplement this pathway. All membrane-localized enzymes are coloured dark green in the image. First, dihydroxyacetone phosphate (or glycerone phosphate) from glycolysis is used by the cytosolic enzyme glycerol-3-phosphate dehydrogenase [NAD(+)] to synthesize sn-glycerol 3-phosphate. Second, the mitochondrial outer membrane enzyme glycerol-3-phosphate acyltransferase esterifies an acyl-group to the sn-1 position of sn-glycerol 3-phosphate to form 1-acyl-sn-glycerol 3-phosphate (lysophosphatidic acid or LPA). Third, the enzyme 1-acyl-sn-glycerol-3-phosphate acyltransferase converts LPA into phosphatidic acid (PA or 1,2-diacyl-sn-glycerol 3-phosphate) by esterifying an acyl-group to the sn-2 position of the glycerol backbone. PA is then transferred to the inner mitochondrial membrane to continue cardiolipin synthesis. Fourth, magnesium-dependent phosphatidate cytidylyltransferase catalyzes the conversion of PA into CDP-diacylglycerol. Fifth, CDP-diacylglycerol--glycerol-3-phosphate 3-phosphatidyltransferase synthesizes phosphatidylglycerophosphate (PGP). Sixth, phosphatidylglycerophosphatase and protein-tyrosine phosphatase dephosphorylates PGP to form phosphatidylglycerol (PG). Last, cardiolipin synthase catalyzes the synthesis of cardiolipin by transferring a phosphatidyl group from a second CDP-diacylglycerol to PG. It requires a divalent metal cation cofactor. Newly synthesized cardiolipins undergo remodeling, a process carried out by the enzyme tafazzin. A mutated tafazzin gene disrupts this post-synthetic remodeling and causes Barth syndrome (BTHS), an X-linked human disease (PMID: 16973164). BTHS patients seem to lack acyl specificity and consequently, many potential cardiolipin species can exist (PMID: 16226238).

Reactions and transport:
1. NADH + Dihydroxyacetone phosphate + Hydrogen Ion => NAD + Glycerol 3-phosphate; enzyme: Glycerol-3-phosphate dehydrogenase [NAD(+)], cytoplasmic (GPD1)
2. Isododecanoyl-CoA + Glycerol 3-phosphate => Coenzyme A + LPA(i-12:0/0:0); enzyme: Glycerol-3-phosphate acyltransferase 1, mitochondrial (GPAM)
3. LPA(i-12:0/0:0) + Anteisotridecanoyl-CoA => Coenzyme A + PA(i-12:0/a-13:0); enzyme: 1-acyl-sn-glycerol-3-phosphate acyltransferase epsilon (AGPAT5)
4. Cytidine triphosphate + PA(i-12:0/a-13:0) => CDP-DG(i-12:0/a-13:0) + Pyrophosphate; enzyme: Phosphatidate cytidylyltransferase 2 (CDS2); EC 2.7.7.41
5. CDP-DG(i-12:0/a-13:0) + Glycerol 3-phosphate => Cytidine monophosphate + PGP(i-12:0/a-13:0); enzyme: CDP-diacylglycerol--glycerol-3-phosphate 3-phosphatidyltransferase, mitochondrial (PGS1); EC 2.7.8.5
6. Water + PGP(i-12:0/a-13:0) => PG(i-12:0/a-13:0) + Phosphate; enzyme: Phosphatidylglycerophosphatase and protein-tyrosine phosphatase 1 (PTPMT1)
7. CDP-DG(i-13:0/i-24:0) + PG(i-12:0/a-13:0) => Cytidine monophosphate + CL(i-12:0/a-13:0/i-13:0/i-24:0); enzyme: Cardiolipin synthase (CRLS1)

Linked pathways:
Glycolysis via Dihydroxyacetone phosphate

Proteins:
Phosphatidate cytidylyltransferase 2 (CDS2, O95674); Cardiolipin synthase (CRLS1, Q9UJA2); CDP-diacylglycerol--glycerol-3-phosphate 3-phosphatidyltransferase, mitochondrial (PGS1, Q32NB8); Glycerol-3-phosphate acyltransferase 1, mitochondrial (GPAM, Q9HCL2); Glycerol-3-phosphate dehydrogenase [NAD(+)], cytoplasmic (GPD1, P21695); Phosphatidylglycerophosphatase and protein-tyrosine phosphatase 1 (PTPMT1, Q8WUK0); 1-acyl-sn-glycerol-3-phosphate acyltransferase epsilon (AGPAT5, Q9NUQ2)

Metabolites:
Anteisotridecanoyl-CoA; CDP-DG(i-12:0/a-13:0); CDP-DG(i-13:0/i-24:0); CL(i-12:0/a-13:0/i-13:0/i-24:0); Coenzyme A; Cytidine monophosphate; Cytidine triphosphate; Dihydroxyacetone phosphate; Glycerol 3-phosphate; Hydrogen Ion; Isododecanoyl-CoA; LPA(i-12:0/0:0); NAD; NADH; PA(i-12:0/a-13:0); PG(i-12:0/a-13:0); PGP(i-12:0/a-13:0); Phosphate; Pyrophosphate; Water

References:
PMID 16678169, PMID 21173190, PMID 22409430, PMID 18238778, PMID 16460752, PMID 24549054, PMID 7772607, PMID 14702039, PMID 17974005